Pentose phosphate pathway - Shewanella baltica OS117
KEGG pathway sbs00030
Organism: Shewanella baltica OS117 (Prokaryotes > Bacteria > other Gammaproteobacteria > Shewanella)
Genes are placed on KEGG's reference pathway by orthology. The organism may not use every step.
Class: Metabolism > Carbohydrate metabolism

The pentose phosphate pathway is a process of glucose turnover that produces NADPH as reducing equivalents and pentoses as essential parts of nucleotides. There are two different phases in the pathway. One is irreversible oxidative phase in which glucose-6P is converted to ribulose-5P by oxidative decarboxylation, and NADPH is generated. The other is reversible non-oxidative phase in which phosphorylated sugars are interconverted to generate xylulose-5P, ribulose-5P, and ribose-5P. Phosphoribosyl pyrophosphate (PRPP) formed from ribose-5P is an activated compound used in the biosynthesis of histidine and purine/pyrimidine nucleotides. This pathway map also shows the Entner-Doudoroff pathway where 6-P-gluconate is dehydrated and then cleaved into pyruvate and glyceraldehyde-3P.

## Pentose phosphate pathway (Pentose phosphate cycle) (module M00004, complete in this genome)
1) beta-D-Glucose 6-phosphate => D-Glucono-1,5-lactone 6-phosphate. beta-D-Glucose 6-phosphate + NADP+ <=> D-Glucono-1,5-lactone 6-phosphate + NADPH + H+ (R02736, EC 1.1.1.363, 1.1.1.49). Catalysed by glucose-6-phosphate 1-dehydrogenase: Sbal117_2364. Alternatively: beta-D-Glucose 6-phosphate + NAD+ <=> D-Glucono-1,5-lactone 6-phosphate + NADH + H+ (R10907, EC 1.1.1.363). Catalysed by glucose-6-phosphate 1-dehydrogenase: Sbal117_2364.
2) D-Glucono-1,5-lactone 6-phosphate => 6-Phospho-D-gluconate. D-Glucono-1,5-lactone 6-phosphate + H2O <=> 6-Phospho-D-gluconate (R02035, EC 3.1.1.31). Catalysed by 6-phosphogluconolactonase: Sbal117_2363.
3) 6-Phospho-D-gluconate => D-Ribulose 5-phosphate. 6-Phospho-D-gluconate + NADP+ <=> D-Ribulose 5-phosphate + CO2 + NADPH + H+ (R01528, EC 1.1.1.44). Catalysed by 6-phosphogluconate dehydrogenase: Sbal117_2964. Alternatively: 6-Phospho-D-gluconate + NAD+ <=> D-Ribulose 5-phosphate + CO2 + NADH + H+ (R10221, EC 1.1.1.343). Catalysed by 6-phosphogluconate dehydrogenase: Sbal117_2964.
4) D-Ribulose 5-phosphate <=> D-Xylulose 5-phosphate (R01529, EC 5.1.3.1). Catalysed by ribulose-phosphate 3-epimerase: Sbal117_4263.
5) From the product of step 3: D-Ribulose 5-phosphate <=> D-Ribose 5-phosphate. D-Ribose 5-phosphate <=> D-Ribulose 5-phosphate (R01056, EC 5.3.1.6). Catalysed by ribose 5-phosphate isomerase A: Sbal117_3432.
6) D-Ribose 5-phosphate + D-Xylulose 5-phosphate <=> Sedoheptulose 7-phosphate + D-Glyceraldehyde 3-phosphate. Sedoheptulose 7-phosphate + D-Glyceraldehyde 3-phosphate <=> D-Ribose 5-phosphate + D-Xylulose 5-phosphate (R01641, EC 2.2.1.1). Catalysed by transketolase: Sbal117_0922.
7) Sedoheptulose 7-phosphate + D-Glyceraldehyde 3-phosphate <=> D-Erythrose 4-phosphate + D-Fructose 6-phosphate (R08575, EC 2.2.1.2). Catalysed by transaldolase: Sbal117_1148.
8) D-Erythrose 4-phosphate + D-Xylulose 5-phosphate <=> D-Fructose 6-phosphate + D-Glyceraldehyde 3-phosphate. D-Fructose 6-phosphate + D-Glyceraldehyde 3-phosphate <=> D-Erythrose 4-phosphate + D-Xylulose 5-phosphate (R01067, EC 2.2.1.1). Catalysed by transketolase: Sbal117_0922.
9) D-Fructose 6-phosphate <=> alpha-D-Glucose 6-phosphate. alpha-D-Glucose 6-phosphate <=> D-Fructose 6-phosphate (R13199, EC 5.3.1.9). Catalysed by glucose-6-phosphate isomerase: Sbal117_1147.
10) alpha-D-Glucose 6-phosphate <=> beta-D-Glucose 6-phosphate (R02739, EC 5.3.1.9). Catalysed by glucose-6-phosphate isomerase: Sbal117_1147.

## Entner-Doudoroff pathway, glucose-6P => glyceraldehyde-3P + pyruvate (module M00008, complete in this genome)
1) beta-D-Glucose 6-phosphate => D-Glucono-1,5-lactone 6-phosphate. Reaction R02736 (Sbal117_2364), as in step 1 of module M00004.
2) D-Glucono-1,5-lactone 6-phosphate => 6-Phospho-D-gluconate. Reaction R02035 (Sbal117_2363), as in step 2 of module M00004.
3) 6-Phospho-D-gluconate => 2-Dehydro-3-deoxy-6-phospho-D-gluconate. 6-Phospho-D-gluconate <=> 2-Dehydro-3-deoxy-6-phospho-D-gluconate + H2O (R02036, EC 4.2.1.12). Catalysed by phosphogluconate dehydratase: Sbal117_2362.
4) 2-Dehydro-3-deoxy-6-phospho-D-gluconate <=> D-Glyceraldehyde 3-phosphate + Pyruvate (R05605, EC 4.1.2.14). Catalysed by 2-dehydro-3-deoxyphosphogluconate aldolase / (4S)-4-hydroxy-2-oxoglutarate aldolase: Sbal117_2361.

## Further reactions
  D-Fructose 1,6-bisphosphate <=> D-Glyceraldehyde 3-phosphate. D-Fructose 1,6-bisphosphate <=> Glycerone phosphate + D-Glyceraldehyde 3-phosphate (R01068, EC 4.1.2.13). Catalysed by fructose-bisphosphate aldolase, class II: Sbal117_0925.
  D-Ribose 5-phosphate <=> 5-Phospho-alpha-D-ribose 1-diphosphate. ATP + D-Ribose 5-phosphate <=> AMP + 5-Phospho-alpha-D-ribose 1-diphosphate (R01049, EC 2.7.6.1). Catalysed by ribose-phosphate pyrophosphokinase: Sbal117_0832.
  D-Xylulose 5-phosphate => D-Glyceraldehyde 3-phosphate. D-Xylulose 5-phosphate + Orthophosphate <=> Acetyl phosphate + D-Glyceraldehyde 3-phosphate + H2O (R01621, EC 4.1.2.9). Catalysed by xylulose-5-phosphate/fructose-6-phosphate phosphoketolase: Sbal117_1150.
  D-Fructose 1,6-bisphosphate => D-Fructose 6-phosphate. D-Fructose 1,6-bisphosphate + H2O <=> D-Fructose 6-phosphate + Orthophosphate (R00762, EC 3.1.3.11). Catalysed by fructose-1,6-bisphosphatase I: Sbal117_0708.
  alpha-D-Glucose 6-phosphate <=> beta-D-Fructose 6-phosphate (R02740, EC 5.3.1.9). Catalysed by glucose-6-phosphate isomerase: Sbal117_1147.
  D-Gluconic acid => 6-Phospho-D-gluconate. ATP + D-Gluconic acid <=> ADP + 6-Phospho-D-gluconate (R01737, EC 2.7.1.12). Catalysed by gluconokinase: Sbal117_4244.
  D-Glucose => D-Glucono-1,5-lactone. D-Glucose + Quinone <=> D-Glucono-1,5-lactone + Hydroquinone (R00305, EC 1.1.5.9). Catalysed by glucose dehydrogenase: Sbal117_2098.
  D-Ribose <=> D-Ribose 5-phosphate. ATP + D-Ribose <=> ADP + D-Ribose 5-phosphate (R01051, EC 2.7.1.15). Catalysed by ribokinase: Sbal117_0799.
  alpha-D-Ribose 1-phosphate <=> D-Ribose 5-phosphate (R01057, EC 5.4.2.2, 5.4.2.7). Catalysed by phosphoglucomutase: Sbal117_2348; phosphopentomutase: Sbal117_3361.
  2-Deoxy-D-ribose 1-phosphate <=> 2-Deoxy-D-ribose 5-phosphate (R02749, EC 5.4.2.7). Catalysed by phosphopentomutase: Sbal117_3361.
  2-Deoxy-D-ribose 5-phosphate <=> D-Glyceraldehyde 3-phosphate. 2-Deoxy-D-ribose 5-phosphate <=> D-Glyceraldehyde 3-phosphate + Acetaldehyde (R01066, EC 4.1.2.4). Catalysed by deoxyribose-phosphate aldolase: Sbal117_3363.
  Deoxyribose <=> 2-Deoxy-D-ribose 5-phosphate. 2-Deoxy-D-ribose 5-phosphate + ADP <=> Deoxyribose + ATP (R02750, EC 2.7.1.15). Catalysed by ribokinase: Sbal117_0799.

## Compounds on the reference map, across all species
Pyruvate; D-Glucose; D-Fructose 6-phosphate; D-Ribose 5-phosphate; D-Glyceraldehyde 3-phosphate; 5-Phospho-alpha-D-ribose 1-diphosphate; D-Ribose; 3-Phospho-D-glycerate; D-Glucono-1,5-lactone; D-Ribulose 5-phosphate; 2-Dehydro-3-deoxy-D-gluconate; beta-D-Glucose; D-Xylulose 5-phosphate; D-Gluconic acid; D-Glycerate; D-Erythrose 4-phosphate; 6-Phospho-D-gluconate; D-Fructose 1,6-bisphosphate; D-Glyceraldehyde; alpha-D-Ribose 1-phosphate; 2-Phospho-D-glycerate; alpha-D-Glucose 6-phosphate; 2-Deoxy-D-ribose 1-phosphate; 2-Deoxy-D-ribose 5-phosphate; D-Ribose 1,5-bisphosphate; beta-D-Glucose 6-phosphate; D-Ribulose 1,5-bisphosphate; 6-Phospho-2-dehydro-D-gluconate; D-Glucono-1,5-lactone 6-phosphate; Deoxyribose; Sedoheptulose; 2-Amino-2-deoxy-D-gluconate; 2-Dehydro-3-deoxy-6-phospho-D-gluconate; Sedoheptulose 7-phosphate; D-arabino-Hex-3-ulose 6-phosphate; 2-Keto-D-gluconic acid; D-Glucosaminate-6-phosphate

## Modules complete in this genome
  Pentose phosphate pathway (Pentose phosphate cycle) (M00004)
  PRPP biosynthesis, ribose-5P => PRPP (M00005)
  Pentose phosphate pathway, oxidative phase, glucose-6P => ribulose-5P (M00006)
  Pentose phosphate pathway, non-oxidative phase, fructose-6P => ribose-5P (M00007)
  Entner-Doudoroff pathway, glucose-6P => glyceraldehyde-3P + pyruvate (M00008)

## Related pathways
  Glycolysis / Gluconeogenesis; Pentose and glucuronate interconversions; Galactose metabolism; Purine metabolism; Pyrimidine metabolism; Histidine metabolism; Glyoxylate and dicarboxylate metabolism; Vitamin B6 metabolism
